Pyrimidine catabolism in Staphylococcus aureus subsp aureus NN50
Subsystem of AGORA2 Staphylococcus aureus subsp aureus NN50, a genome-scale metabolic model of Staphylococcus aureus subsp aureus NN50, version 2.01. It holds 10 reactions and 4 genes.

reaction | equation | compartment | EC | gene rule | PMID
DCMPDA: DCMP Deaminase | dCMP + Water + proton <-> dUMP + Ammonium | cytosol | 3.5.4.12 | NN50_RS09500 | -
NTD1: 5-Nucleotidase (dUMP) | dUMP + Water -> Deoxyuridine + hydrogenphosphate | cytosol | 3.1.3.5, 3.1.3.89 | NN50_RS06295 | -
NTD2: 5-Nucleotidase (UMP) | Water + UMP -> hydrogenphosphate + Uridine | cytosol | 3.1.3.5 | NN50_RS06295 | -
PYNP2r: Pyrimidine-Nucleoside Phosphorylase (Uracil) | hydrogenphosphate + Uridine <-> alpha-D-Ribose 1-phosphate + uracil | cytosol | 2.4.2.2, 2.4.2.3 | NN50_RS02150 | -
PYNP1r: pyrimidine nucleoside phosphorylase cytosine | cytosine + alpha-D-Ribose 1-phosphate <-> Cytidine + hydrogenphosphate | cytosol | 2.4.2.2 | NN50_RS02150 | -
CYTD: Cytidine Deaminase | Cytidine + Water + proton -> Ammonium + Uridine | cytosol | 3.5.4.5 | NN50_RS09395 | -
NTD3: 5-Nucleotidase (dCMP) | dCMP + Water -> Deoxycytidine + hydrogenphosphate | cytosol | 3.1.3.5, 3.1.3.89 | NN50_RS06295 | -
DCYTD: Deoxycytidine Deaminase | Deoxycytidine + Water + proton -> Deoxyuridine + Ammonium | cytosol | 3.5.4.5 | NN50_RS09395 | -
NTD4: 5-Nucleotidase (CMP) | CMP + Water -> Cytidine + hydrogenphosphate | cytosol | 3.1.3.5, 3.1.3.91 | NN50_RS06295 | -
NTD5: 5-Nucleotidase (dTMP) | dTMP + Water -> hydrogenphosphate + Thymidine | cytosol | 3.1.3.35, 3.1.3.5, 3.1.3.89 | NN50_RS06295 | -